AGORA2 Escherichia coli 2864350, a genome-scale metabolic model of Escherichia coli 2864350: subsystems with one or two reactions

Toluene degradation
- (Hydroxymethylphenyl)succinyl-CoA + NAD+ <=> Benzoylsuccinyl-CoA + H+ + NADH in the cytosol. (3S)-3-Hydroxyacyl-CoA:NAD+ oxidoreductase, encoded by EC2864350_RS22625 or EC2864350_RS14535.
- 4-Methylmuconolactone <=> 3-Methylmuconolactone in the cytosol. 4-Carboxymethyl-4-methylbut-2-en-1,4-olide methylmutase, encoded by WP_001295318.1.

Carbon fixation pathways in prokaryotes
- 3-hydroxypropanoyl-CoA(4-) <=> H2O + acryloyl-CoA(4-) in the cytosol. 3-Hydroxypropionyl-CoA hydro-lyase, encoded by (EC2864350_RS22625 or EC2864350_RS14535) or (WP_001069467.1 or EC2864350_RS11940).

Glycine, serine and threonine metabolism
- 2-Aminobut-2-enoate + H2O <=> 2-Oxobutanoate + Ammonium in the cytosol. 2-Aminobut-2-enoate aminohydrolase (spontaneous), encoded by EC2864350_RS12290.

Atrazine degradation
- Biuret + H2O <=> Allophanate + Ammonium in the cytosol. biuret amidohydrolase, encoded by WP_000114998.1_C or EC2864350_RS19660 or EC2864350_RS26215 or WP_000114984.1 or WP_000114998.1_A or EC2864350_RS22650 or WP_000114998.1_B or EC2864350_RS00260.
- Biuret + H2O + H+ <=> CO2 + Ammonium + Urea in the cytosol. Biuret amidohydrolase, encoded by WP_000114984.1 or EC2864350_RS26215 or WP_000114998.1_A or WP_000114998.1_C or EC2864350_RS19660 or WP_000114998.1_B or EC2864350_RS22650 or EC2864350_RS00260.

Transport, extracellular
- Benzamide [extracellular space] <=> Benzamide [periplasm]. Benzamide diffusion extracellular to periplasm, no gene assigned.

C5-branched dibasic acid metabolism
- (3S)-Citryl-CoA <=> Acetyl-CoA + H+ + Oxaloacetate in the cytosol. (3S)-citryl-CoA oxaloacetate-lyase (acetyl-CoA-forming), encoded by EC2864350_RS08100 or WP_000478703.1.

Oxidative phosphorylation
- 2 Ferrocytochrome C + Hydrogen peroxide + 2 H+ => 2 Ferricytochrome c + 2 H2O in the cytosol. Cytochrome c peroxidase (EC 1.11.1.5), encoded by WP_000784821.1.
- H2O + Diphosphate => H+ + 2 phosphate in the cytosol. Inorganic Diphosphatase (EC 3.6.1.1), encoded by WP_000055072.1 or EC2864350_RS25140.

Steroid metabolism
- 25(S)-trihydroxycoprostanoyl-CoA + NAD+ <=> 3a,7a-Dihydroxy-5b-24-oxocholestanoyl-CoA + H+ + NADH in the cytosol. 3alpha,7alpha,24-trihydroxy-5beta-cholestanoyl-CoA oxidoreductase (NAD), encoded by EC2864350_RS22625 or EC2864350_RS14535.
- 11-deoxycorticosterone <=> 20-Hydroxy-3-oxopregn-4-en-21-al in the cytosol. 11-Deoxycorticosterone ketol-isomerase, encoded by WP_000724173.1 or EC2864350_RS16905.

Biosynthesis of siderophore group nonribosomal peptides
- H2O + Isochorismate => 2,3-Dihydro-2,3-dihydroxybenzoate + Pyruvate in the cytosol. isochorismatase (EC 3.3.2.1), encoded by EC2864350_RS05175.
- 2,3-Dihydro-2,3-dihydroxybenzoate + NAD+ <=> 2,3-Dihydroxybenzoate + H+ + NADH in the cytosol. 2,3-dihydro-2,3-dihydroxybenzoate dehydrogenase (EC 1.3.1.28), encoded by EC2864350_RS05180.

Nicotine degradation
- 2,3-Dimethylmalate <=> Propionate + Pyruvate in the cytosol. 2,3-Dimethylmalate pyruvate-lyase, encoded by WP_000639996.1.

Primary amine metabolism
- FAD + H2O + trimethylamine => FADH2 + H+ + Trimethylamine N-oxide in the cytosol. NADH:trimethylamine-N-oxide oxidoreductase, irreversible, encoded by EC2864350_RS07620 or EC2864350_RS12060.
- 2 H+ + NADH + Trimethylamine N-oxide => H2O + NAD+ + trimethylamine in the cytosol. NADH:trimethylamine-N-oxide oxidorductase, irreversible, encoded by EC2864350_RS07620 or EC2864350_RS12060.

Diterpenoid biosynthesis
- 2-Oxoglutarate + Gibberellin A9 + O2 <=> CO2 + Gibberellin A4 + Succinate in the cytosol. (Gibberellin-9),2-oxoglutarate:oxygen oxidoreductase (3beta-hydroxylating), encoded by WP_000004027.1.
- 2-Oxoglutarate + Gibberellin 20 + O2 => CO2 + Gibberellin 1 + Succinate in the cytosol. (Gibberellin-20),2-oxoglutarate:oxygen oxidoreductase (3beta-hydroxylating), encoded by WP_000004027.1.

Heparan sulfate degradation
- H2O + Lactulose => D-Fructose + D-Galactose in the cytosol. B-galactosidase (Lactulose), encoded by 1116025.3.3663_12.peg or 1116025.3.801_12.peg.

tRNA Charging
- L-Glutamyl-tRNA(Glu) + H+ + NADPH => L-Glutamate 1-semialdehyde + NADP+ + tRNA (Glu) in the cytosol. glutamyl-tRNA reductase (EC 1.2.1.70), encoded by WP_000173200.1 or EC2864350_RS08790.
- ATP + L-glutamate + tRNA (Glu) => AMP + L-Glutamyl-tRNA(Glu) + Diphosphate in the cytosol. Glutamyl-tRNA synthetase (EC 6.1.1.17), encoded by EC2864350_RS14860.

Glycosphingolipid metabolism
- gibberellin A1(1-) + H2O => GA2 + D-Galactose in the cytosol. Beta-Galactosidase (EC 3.2.1.23), encoded by WP_001402058.1 or EC2864350_RS04100.

Arachidonic acid metabolism
- 5(S)-HPETE(1-) + 2 Reduced glutathione => 5(S)-HETE + Oxidized glutathione + H2O in the cytosol. Glutathione Peroxidase (EC 1.11.1.9), encoded by EC2864350_RS11225 or WP_001154187.1.

Bile acid synthesis
- 3a,7a-Dihydroxy-5b-24-oxocholestanoyl-CoA + CoA => chenodeoxycholoyl coenzyme a + Propanoyl-CoA in the cytosol. Propanoyl Coenzyme A C-Acyltransferase cytosolic, encoded by EC2864350_RS04090 or WP_001335915.1.
- NAD+ + 5beta-cholestane-3alpha,7alpha,26-triol <=> H+ + NADH + 3alpha,7alpha-dihydroxy-5beta-cholestan-26-al in the cytosol. Alcohol Dehydrogenase Bile Acid Biosynthesis, encoded by EC2864350_RS09030 or WP_000855625.1 or EC2864350_RS25320 or WP_000737352.1 or EC2864350_RS21315 or EC2864350_RS10115 or EC2864350_RS04010.

Taurine and hypotaurine metabolism
- L-cysteate(1-) + H+ => CO2 + Taurine in the cytosol. 3-Sulfoalanine Carboxy-Lyase (EC 4.1.1.15, 4.1.1.29), encoded by WP_001295380.1 or WP_000978647.1.
- L-arginine + Taurine <=> Ornithine + Taurocyamine in the cytosol. L-arginine:taurine amidinotransferase, encoded by EC2864350_RS23230 or WP_001402393.1 or EC2864350_RS06560 or WP_000130189.1 or EC2864350_RS02350 or EC2864350_RS15150 or EC2864350_RS23530.

Histone phosphorylation
- Protein serine <=> [Protein]-D-serine in the cytosol. [Protein]-L-serine epimerase, encoded by EC2864350_RS23605 or WP_000201827.1.
- ATP + Protein histidine => ADP + H+ + Protein N-pros-phosphohistidine in the cytosol. ATP:protein-L-histidine N(pi)-phosphotransferase, encoded by WP_000095707.1 or EC2864350_RS14315 or EC2864350_RS18855.

Limonene and pinene degradation
- cis-2-Methyl-5-isopropylhexa-2,5-dienal + H2O + NAD+ <=> cis-2-Methyl-5-isopropylhexa-2,5-dienoic acid + 2 H+ + NADH in the cytosol. cis-2-Methyl-5-isopropylhexa-2,5-dienal dehydrogenase, encoded by EC2864350_RS20430 or WP_001402597.1 or WP_001289176.1.
- H2O + NAD+ + trans-2-Methyl-5-isopropylhexa-2,5-dienal <=> 2 H+ + NADH + trans-2-Methyl-5-isopropylhexa-2,5-dienoic acid in the cytosol. trans-2-Methyl-5-isopropylhexa-2,5-dienal dehydrogenase, encoded by EC2864350_RS20430 or WP_001402597.1 or WP_001289176.1.

Naphthalene degradation
- 2-Methylnaphthalene + Fumarate => Naphthyl-2-methyl-succinic acid in the cytosol. Spore photoproduct lyase (EC 4.1.99.-), encoded by WP_001076983.1.
- Naphthyl-2-methyl-succinic acid + Succinyl-CoA <=> Naphthyl-2-methyl-succinyl-CoA + Succinate in the cytosol. Acetyl-CoA:acetoacetyl-CoA transferase, alpha subunit (EC 2.8.3.8) (EC 2.8.3.-), encoded by (EC2864350_RS11135 or EC2864350_RS13970) and (EC2864350_RS13965 or EC2864350_RS11135).

D-Arginine and D-ornithine metabolism
- Ornithine <=> D-ornithinium(1+) in the cytosol. Ornithine racemase, encoded by EC2864350_RS22625 or EC2864350_RS14535.

Cyanoamino acid metabolism
- (Z)-Phenylacetaldehyde oxime <=> Benzyl cyanide + H2O in the cytosol. (Z)-phenylacetaldehyde-oxime hydro-lyase, encoded by EC2864350_RS08685 or EC2864350_RS24170 or WP_000197840.1.

CoA catabolism
- H2O + pantetheine => cysteaminium + (R)-Pantothenate in the cytosol. (R)-Pantetheine Amidohydrolase (EC 3.5.1.92), encoded by WP_000368492.1 or EC2864350_RS11400.
- N-[(R)-pantothenoyl]-L-cysteinate + ATP <=> N-((R)-4-Phosphopantothenoyl)-L-cysteine + ADP + H+ in the cytosol. ATP:Pantothenate 4-Phosphotransferase (EC 2.7.1.33), encoded by EC2864350_RS23625.

Lipoate metabolism
- ATP + Lipoate <=> lipoyl-AMP(1-) + Diphosphate in the cytosol. RE1944 (EC 2.3.1.65), encoded by EC2864350_RS26360 or EC2864350_RS26365.

Carbon fixation in photosynthetic organisms
- H2O + Sedoheptulose 1,7-bisphosphate => phosphate + Sedoheptulose 7-phosphate in the cytosol. Sedoheptulose 1,7-bisphosphate 1-phosphohydrolase, encoded by EC2864350_RS12950.

Isoquinoline alkaloid biosynthesis
- S-Adenosyl-L-methionine + Phospholipid olefinic fatty acid <=> S-Adenosyl-L-homocysteine + H+ + Phospholipid methylene fatty acid in the cytosol. S-Adenosyl-L-methionine:unsaturated-phospholipid methyltransferase, encoded by EC2864350_RS22570.

Selenoamino acid metabolism
- ATP + H+ + selenate => Adenylylselenate + Diphosphate in the cytosol. Selenate Adenylyltransferase (EC 2.7.7.4), encoded by WP_001402326.1.
- ATP + H2O + Selenide => AMP + phosphate + Selenophosphate in the cytosol. Selenophosphate Synthase (EC 2.7.9.3), encoded by EC2864350_RS11500 or (WP_000362869.1 or WP_001345530.1).